AGORA2 Enterobacter aerogenes KCTC 2190: Vitamin B6 metabolism
Organism: Enterobacter aerogenes KCTC 2190
14 reactions and 16 genes.

1. Erythrose 4-phosphate dehydrogenase (E4PD), EC 1.2.1.72
   D-Erythrose 4-phosphate + H2O + NAD+ <=> 4-Phospho-D-erythronate + 2 H+ + NADH  (cytosol)
   Genes: 1028307.3.peg.4066 or 1028307.3.peg.4325

2. Erythronate 4-phosphate (4per) dehydrogenase (PERD), EC 1.1.1.290
   4-Phospho-D-erythronate + NAD+ <=> H+ + NADH + 2-Oxo-3-hydroxy-4-phosphobutanoate  (cytosol)
   Genes: 1028307.3.4876_3.peg

3. O-Phospho-4-hydroxy-L-threonine:2-oxoglutarate aminotransferase (OHPBAT), EC 2.6.1.52
   L-glutamate + 2-Oxo-3-hydroxy-4-phosphobutanoate <=> 2-Oxoglutarate + O-Phospho-4-hydroxy-L-threonine  (cytosol)
   Genes: 1028307.3.3025.peg

4. 4-Hydroxy-L-threonine synthase (4HTHRS), EC 4.2.3.1
   H2O + O-Phospho-4-hydroxy-L-threonine => 4-Hydroxy-L-threonine + phosphate  (cytosol)
   Genes: g.55.peg.1922

5. Pyridoxine 5-phosphate synthase (PDX5PS), EC 2.6.99.2
   1-deoxy-D-xylulose 5-phosphate + NAD+ + O-Phospho-4-hydroxy-L-threonine => CO2 + 2 H2O + H+ + NADH + Pyridoxine 5-phosphate + phosphate  (cytosol)
   Genes: 1028307.3.peg.175

6. Pyridoxine 5-Phosphate Oxidase (PDX5PO), EC 1.4.3.5
   O2 + Pyridoxine 5-phosphate => Hydrogen peroxide + Pyridoxal 5-phosphate  (cytosol)
   Genes: 1028307.3.3574.peg

7. pyridoxine 5-phosphate oxidase (anaerboic (PDX5PO2), EC 1.4.3.5
   NAD+ + Pyridoxine 5-phosphate => H+ + NADH + Pyridoxal 5-phosphate  (cytosol)
   Genes: 1028307.3.peg.3574

8. NAD-dependent threonine 4-phosphate dehydrogenase (PHTHRDH), EC 1.1.1.262
   NAD+ + O-Phospho-4-hydroxy-L-threonine <=> 2-Amino-3-oxo-4-phosphonooxybutyrate + H+ + NADH  (cytosol)
   Genes: 1028307.3.2199_6.peg

9. 4-hydroxythreonine-4-phosphate dehydrogenase (AMOPBHL), EC 1.1.1.262
   2-Amino-3-oxo-4-phosphonooxybutyrate + H+ => 3-Amino-2-oxopropyl phosphate + CO2  (cytosol)
   Genes: g.55.peg.1009

10. pyridoxine 5-phosphate synthase (PDX5PSYN), EC 2.6.99.2
   3-Amino-2-oxopropyl phosphate + 1-deoxy-D-xylulose 5-phosphate => 2 H2O + H+ + Pyridoxine 5-phosphate + phosphate  (cytosol)
   Genes: 1028307.3.175.peg

11. Pyridoxamine Kinase (PYDAMK), EC 2.7.1.35
   ATP + Pyridoxamine => ADP + H+ + Pyridoxamine 5-phosphate  (cytosol)
   Genes: (g.55.peg.2338 or g.55.peg.4432) or g.55.peg.1748

12. Pyridoxamine 5-Phosphate Oxidase (PYAM5POr), EC 1.4.3.5
   H2O + O2 + Pyridoxamine 5-phosphate => Hydrogen peroxide + Ammonium + Pyridoxal 5-phosphate  (cytosol)
   Genes: 1028307.3.peg.3574

13. Pyridoxal Kinase (PYDXK), EC 2.7.1.35
   ATP + Pyridoxal => ADP + H+ + Pyridoxal 5-phosphate  (cytosol)
   Genes: 1028307.3.3576_11.peg or 1028307.3.67_11.peg

14. Pyridoxine Kinase (PYDXNK), EC 2.7.1.35
   ATP + Pyridoxine => ADP + H+ + Pyridoxine 5-phosphate  (cytosol)
   Genes: (g.55.peg.2338 or g.55.peg.4432) or g.55.peg.1748

Genes: g.55.peg.1922, g.55.peg.1009, 1028307.3.peg.4066, 1028307.3.peg.4325, 1028307.3.3025.peg, 1028307.3.3574.peg, 1028307.3.peg.3574, 1028307.3.peg.175, 1028307.3.175.peg, 1028307.3.4876_3.peg, 1028307.3.2199_6.peg, g.55.peg.2338, g.55.peg.4432, g.55.peg.1748, 1028307.3.3576_11.peg, 1028307.3.67_11.peg